One subsystem of Path2Models BMID000000141941, a genome-scale metabolic model of Vibrio anguillarum (strain ATCC 68554 / 775): 2 reactions and 2 genes.
The model assigns no subsystems; reactions are grouped by the KEGG pathway of their KEGG reaction, so a group may be only a fragment of its pathway. Arrows are two-way because the pipeline did not curate directions.

reaction | equation | compartment | EC | gene rule | PMID
trans-3-Chloro-2-propene-1-ol:NAD+ oxidoreductase | H(+) + NADH(2-) + trans-3-Chloroallyl aldehyde <-> 3-chloroprop-2-en-1-ol + NAD(+) | intracellular | 1.1.1.1 | VAA_01187 or VAA_03354 | -
cis-3-chloro-2-propene-1-ol:NAD+ oxidoreductase | H(+) + NADH(2-) + cis-3-Chloroallyl aldehyde <-> cis-3-chloroprop-2-en-1-ol + NAD(+) | intracellular | 1.1.1.1 | VAA_01187 or VAA_03354 | -

Subsystem: Chloroalkane and chloroalkene degradation